Pathway: Valine, leucine and isoleucine degradation - Thermotoga maritima Tma100
KEGG pathway tmq00280
Organism: Thermotoga maritima Tma100 (Prokaryotes > Bacteria > Thermotogota > Thermotoga)
The steps and any description are KEGG's general ones. This genome's genes are matched to them by orthology.
Class: Metabolism > Amino acid metabolism

Reactions
L-Leucine <=> 4-Methyl-2-oxopentanoate. L-Leucine + 2-Oxoglutarate <=> 4-Methyl-2-oxopentanoate + L-Glutamate (R01090, EC 2.6.1.42). Catalysed by branched-chain amino acid aminotransferase: THMB_0852.
Enzyme N6-(dihydrolipoyl)lysine => Enzyme N6-(lipoyl)lysine. Enzyme N6-(dihydrolipoyl)lysine + NAD+ <=> Enzyme N6-(lipoyl)lysine + NADH + H+ (R07618, EC 1.8.1.4). Catalysed by dihydrolipoyl dehydrogenase: THMB_0388.
L-Valine <=> 3-Methyl-2-oxobutanoic acid. L-Valine + 2-Oxoglutarate <=> 3-Methyl-2-oxobutanoic acid + L-Glutamate (R01214, EC 2.6.1.42). Catalysed by branched-chain amino acid aminotransferase: THMB_0852.
L-Isoleucine <=> (S)-3-Methyl-2-oxopentanoic acid. L-Isoleucine + 2-Oxoglutarate <=> (S)-3-Methyl-2-oxopentanoic acid + L-Glutamate (R02199, EC 2.6.1.42). Catalysed by branched-chain amino acid aminotransferase: THMB_0852.
